reductive acetyl coenzyme A pathway I (homoacetogenic bacteria) in Akkermansia muciniphila
Subsystem of YL44 (AGStecher/OMM12-Resource), a genome-scale metabolic model of Akkermansia muciniphila. It holds 3 reactions and 2 genes.

- ATP + Formate + Tetrahydrofolate => Phosphate + ADP + 10-Formyltetrahydrofolate in the cytosol. Formate:tetrahydrofolate ligase (ADP-forming) (EC 6.3.4.3), encoded by QQR33950_1.
- H2O + 5-10-Methenyltetrahydrofolate <=> H+ + 10-Formyltetrahydrofolate in the cytosol. 5,10-Methenyltetrahydrofolate 5-hydrolase(decyclizing) (EC 3.5.4.9), encoded by QQR33715_1.
- NADP + 5-10-Methylenetetrahydrofolate <=> NADPH + 5-10-Methenyltetrahydrofolate in the cytosol. 5,10-methylenetetrahydrofolate:NADP+ oxidoreductase (EC 1.5.1.5), encoded by QQR33715_1.